A KEGG organism pathway
Organism: Klebsiella sp. PCX (Prokaryotes > Bacteria > Enterobacteria > Klebsiella)
Genes are placed on KEGG's reference pathway by orthology. The organism may not use every step.
Only part of this genome's gene assignments is listed here.

## Reactions
- Acetoacetate <=> (R)-3-Hydroxybutanoate. (R)-3-Hydroxybutanoate + NAD+ <=> Acetoacetate + NADH + H+ (R01361, EC 1.1.1.30). Catalysed by 3-hydroxybutyrate dehydrogenase: GQR96_13885.
- 4-Aminobutanoate <=> Succinate semialdehyde. 4-Aminobutanoate + 2-Oxoglutarate <=> Succinate semialdehyde + L-Glutamate (R01648, EC 2.6.1.19). Catalysed by 4-aminobutyrate aminotransferase / (S)-3-amino-2-methylpropionate transaminase / 5-aminovalerate transaminase: gabT (GQR96_04765).
- Succinate semialdehyde => Succinate. Succinate semialdehyde + NAD+ + H2O <=> Succinate + NADH + H+ (R00713, EC 1.2.1.16, 1.2.1.24). Catalysed by succinate-semialdehyde dehydrogenase: sad (GQR96_11715).
- Succinate semialdehyde => Succinate. Succinate semialdehyde + NADP+ + H2O <=> Succinate + NADPH + H+ (R00714, EC 1.2.1.16). Catalysed by succinate-semialdehyde dehydrogenase: sad.
- Succinate <=> Fumarate. Quinone + Succinate <=> Hydroquinone + Fumarate (R02164, EC 1.3.5.1). Catalysed by succinate dehydrogenase flavoprotein subunit: sdhA (GQR96_07335); succinate dehydrogenase iron-sulfur subunit: sdhB (GQR96_07340); succinate dehydrogenase cytochrome b subunit: sdhC (GQR96_07325); succinate dehydrogenase membrane anchor subunit: sdhD (GQR96_07330); succinate dehydrogenase flavoprotein subunit: frdA (GQR96_01960); succinate dehydrogenase iron-sulfur subunit: frdB (GQR96_01955); succinate dehydrogenase subunit C: frdC (GQR96_01950); succinate dehydrogenase subunit D: frdD (GQR96_01945).
- Pyruvate => Acetyl-CoA. Acetyl-CoA + Formate <=> CoA + Pyruvate (R00212, EC 2.3.1.54). Catalysed by formate C-acetyltransferase: pflB (GQR96_08345), pflB (GQR96_14940).
- Pyruvate => (S)-2-Acetolactate. (S)-2-Acetolactate + CO2 <=> 2 Pyruvate (R00226, EC 2.2.1.6). Catalysed by acetolactate synthase I/III small subunit: ilvN (GQR96_03885), ilvN (GQR96_24470); acetolactate synthase II small subunit: ilvM (GQR96_00610).
- (S)-2-Acetolactate => (R)-Acetoin. (S)-2-Acetolactate <=> (R)-Acetoin + CO2 (R02948, EC 4.1.1.5). Catalysed by acetolactate decarboxylase: budA (GQR96_13895).
- Pyruvate => Acetyl-CoA. 2 Reduced ferredoxin + Acetyl-CoA + CO2 + 2 H+ <=> 2 Oxidized ferredoxin + Pyruvate + CoA (R01196, EC 1.2.7.1). Catalysed by pyruvate-ferredoxin/flavodoxin oxidoreductase: nifJ (GQR96_10655), nifJ (GQR96_16185).
- Butanal => Butanoyl-CoA. Butanal + CoA + NAD+ <=> Butanoyl-CoA + NADH + H+ (R01172, EC 1.2.1.10). Catalysed by acetaldehyde dehydrogenase / alcohol dehydrogenase: adhE (GQR96_14605).
- Crotonoyl-CoA <=> (S)-3-Hydroxybutanoyl-CoA. (S)-3-Hydroxybutanoyl-CoA <=> Crotonoyl-CoA + H2O (R03026, EC 4.2.1.17). Catalysed by 3-hydroxyacyl-CoA dehydrogenase / enoyl-CoA hydratase / 3-hydroxybutyryl-CoA epimerase: fadJ (GQR96_17605); 3-hydroxyacyl-CoA dehydrogenase / enoyl-CoA hydratase / 3-hydroxybutyryl-CoA epimerase / enoyl-CoA isomerase: fadB (GQR96_00955).
- (S)-3-Hydroxybutanoyl-CoA <=> Acetoacetyl-CoA. (S)-3-Hydroxybutanoyl-CoA + NAD+ <=> Acetoacetyl-CoA + NADH + H+ (R01975, EC 1.1.1.35). Catalysed by 3-hydroxyacyl-CoA dehydrogenase / enoyl-CoA hydratase / 3-hydroxybutyryl-CoA epimerase: fadJ; 3-hydroxyacyl-CoA dehydrogenase / enoyl-CoA hydratase / 3-hydroxybutyryl-CoA epimerase / enoyl-CoA isomerase: fadB.
- (S)-3-Hydroxybutanoyl-CoA <=> (R)-3-Hydroxybutanoyl-CoA (R03276, EC 5.1.2.3). Catalysed by 3-hydroxyacyl-CoA dehydrogenase / enoyl-CoA hydratase / 3-hydroxybutyryl-CoA epimerase: fadJ; 3-hydroxyacyl-CoA dehydrogenase / enoyl-CoA hydratase / 3-hydroxybutyryl-CoA epimerase / enoyl-CoA isomerase: fadB.
- Glutaconyl-1-CoA => Crotonoyl-CoA. Glutaconyl-1-CoA <=> Crotonoyl-CoA + CO2 (R03028, EC 1.3.8.6, 7.2.4.5). Catalysed by carboxybiotin decarboxylase: GQR96_03615, GQR96_22255.

Name of this pathway: Butanoate metabolism - Klebsiella sp. PCX
KEGG pathway klx00650
Class: Metabolism > Carbohydrate metabolism
